One subsystem of 47671.4 (emmamglass/ProbioticsAndWomensHealth), a genome-scale metabolic model of Lautropia mirabilis: 8 reactions and 9 genes.
The model file names no subsystems; reactions are grouped by the subsystem or pathway that their identifiers have in BiGG, VMH, KEGG or MetaCyc, so a group may be only a fragment of its pathway.
Identifiers like hmo:HM1_1592 are KEGG genes, often of other species, which seem to stand in for this genome's matching genes.

1. Udp-N-Acetylmuramoyl-L-Alanyl-D-Glutamyl-L-Lysine:Alanyl-D-Alanine Ligase (Adp-Forming), EC 6.3.2.10
   UDP-N-acetylmuramoyl-L-alanyl-D-glutamyl-L-lysine + ATP + Ala-Ala <=> UDP-N-acetylmuramoyl-L-alanyl-D-glutamyl-L-lysyl-D-alanyl-D-alanine + ADP + Phosphate + H+  (cytosol)
   Genes: hmo:HM1_1592 or kim:G3T16_04170 or lmir:NCTC12852_00828 or halk:CUU95_12670

2. Undecaprenyl-diphosphate phosphohydrolase, EC 3.6.1.27
   Bactoprenyl diphosphate + H2O => Phosphate + 2 H+ + Undecaprenylphosphate  (cytosol)
   Genes: lmir:NCTC12852_02523

3. Udpmurac(Oyl-L-Ala-D-Gamma-Glu-L-Lys-D-Ala-D-Ala):Undecaprenyl-Phosphate Phospho-N-Acetylmuramoyl-Pentapeptide-Transferase, EC 2.7.8.13
   UDPMurAc(oyl-L-Ala-D-gamma-Glu-L-Lys-D-Ala-D-Ala) + Undecaprenylphosphate <=> MurAc(oyl-L-Ala-D-gamma-Glu-L-Lys-D-Ala-D-Ala)-diphospho- undecaprenol + UMP  (cytosol)
   Genes: lmir:NCTC12852_00829

4. Udp-N-Acetylmuramoyl-L-Alanyl-Gamma-D-Glutamyl-Meso-2,6-Diaminopimeloyl-D-Alanyl-D-Alanine:Undecaprenyl-Phosphate Phospho-N-Acetylmuramoyl-Pentapeptide-Transferase, EC 2.7.8.13
   Undecaprenylphosphate + UDP-N-acetylmuramoyl-L-alanyl-D-glutamyl-6-carboxy-L-lysyl-D-alanyl- D-alanine <=> UMP + Undecaprenyl-diphospho-N-acetylmuramoyl-L-alanyl-D-glutamyl-meso-2-6-diaminopimeloyl-D-alanyl-D-alanine  (cytosol)
   Genes: lmir:NCTC12852_00829

5. Udp-N-Acetyl-D-Glucosamine:Undecaprenyl-Diphospho-N-Acetylmuramoyl-L-Alanyl-Gamma-D-Glutamyl-Meso-2,6-Diaminopimeloyl-D-Alanyl-D-Alanine 4-Beta-N-Acetylglucosaminlytransferase, EC 2.4.1.227
   Undecaprenyl-diphospho-N-acetylmuramoyl-L-alanyl-D-glutamyl-meso-2-6-diaminopimeloyl-D-alanyl-D-alanine + UDP-N-acetylglucosamine <=> Undecaprenyl-diphospho-N-acetylmuramoyl--N-acetylglucosamine-L-ala-D-glu-meso-2-6-diaminopimeloyl-D-ala-D-ala + UDP  (cytosol)
   Genes: lmir:NCTC12852_00832 or azz:DEW08_26255 or lxy:O159_16300

6. Udp-N-Acetyl-D-Glucosamine:N-Acetyl-Alpha-D-Muramyl(Oyl-L-Ala-Gamma-D-Glu-L-Lys-D-Ala-D-Ala)-Diphosphoundecaprenol 4-Beta-N-Acetylglucosaminlytransferase, EC 2.4.1.227
   MurAc(oyl-L-Ala-D-gamma-Glu-L-Lys-D-Ala-D-Ala)-diphospho- undecaprenol + UDP-N-acetylglucosamine <=> Undecaprenyl-diphospho-N-acetylmuramoyl-(N-acetylglucosamine)-L-alanyl-gamma-D-glutamyl-L-lysyl-D-alanyl-D-alanine + UDP  (cytosol)
   Genes: lmir:NCTC12852_00832 or azz:DEW08_26255 or lxy:O159_16300

7. UDP-N-acetylmuramoyl-L-alanyl-D-glutamate:L-lysine ligase, EC 6.3.2.7
   ATP + L-Lysine + UDP-N-acetylmuramoyl-L-alanyl-D-glutamate => UDP-N-acetylmuramoyl-L-alanyl-gamma-D-glutamyl-L-lysine + ADP + Phosphate + H+  (cytosol)

8. UDP-N-acetylmuramoyl-L-alanyl-D-glutamyl-L-lysine:alanyl-D-alanine, EC 6.3.2.10
   UDP-N-acetylmuramoyl-L-alanyl-gamma-D-glutamyl-L-lysine + ATP + Ala-Ala => UDPMurAc(oyl-L-Ala-D-gamma-Glu-L-Lys-D-Ala-D-Ala) + ADP + Phosphate + H+  (cytosol)

Genes: hmo:HM1_1592, kim:G3T16_04170, lmir:NCTC12852_00828, halk:CUU95_12670, lmir:NCTC12852_00832, azz:DEW08_26255, lxy:O159_16300, lmir:NCTC12852_02523, lmir:NCTC12852_00829

Subsystem: Peptidoglycan biosynthesis